One subsystem of SRR9220006.asm1 (Gibbons-Lab/2021_microbiome_course_data), a genome-scale metabolic model of an organism or community that the file does not name: 3 reactions and 2 genes.
The model file names no subsystems; reactions are grouped by the subsystem or pathway that their identifiers have in BiGG, VMH, KEGG or MetaCyc, so a group may be only a fragment of its pathway.

reaction | equation | compartment | EC | gene rule | PMID
Phosphoribosylformylglycinamidine synthase | ATP + N2-Formyl-N1-(5-phospho-D-ribosyl)glycinamide + L-Glutamine + H2O -> ADP + 2-(Formamido)-N1-(5-phospho-D-ribosyl)acetamidine + L-Glutamate + 2 H+ + Phosphate | cytosol | 6.3.5.3 | k141_27_66 | -
Phosphoribosylaminoimidazole synthetase | ATP + 2-(Formamido)-N1-(5-phospho-D-ribosyl)acetamidine -> ADP + 5-amino-1-(5-phospho-D-ribosyl)imidazole + H+ + Phosphate | cytosol | 6.3.3.1 | k141_27_62 | -
Uricase | 2 H2O + O2 + Urate -> Allantoin + CO2 + Hydrogen peroxide | cytosol | 1.7.3.3 | - | -

Subsystem: Nucleotides and nucleic acids